Organism: Vibrio vulnificus
Category: Metabolite Pathway / Metabolic
Propagated by homology from SMP0653532

Summary:
The metabolism of 1-Acyl-sn-glycero-3-phosphoethanolamine compounds represents a tightly coordinated sequence of biosynthetic and degradative processes that connect lipid metabolism with central carbon pathways such as glycolysis. The pathway typically begins with the formation of glycerol 3-phosphate, generated through the NADPH-dependent reduction of dihydroxyacetone phosphate (DHAP) by glycerol-3-phosphate dehydrogenase, linking the lipid pathway to glycolytic intermediates. This glycerol 3-phosphate then serves as a foundational scaffold for phospholipid biosynthesis. In the first acylation step, glycerol-3-phosphate acyltransferase transfers an acyl group from a corresponding acyl-CoA (such as lauroyl-, myristoyl-, or palmitoyl-CoA) to the sn-1 position, producing a lysophosphatidic acid (LysoPA) species. A second acyl chain, typically unsaturated, is added at the sn-2 position by 1-acylglycerol-3-phosphate O-acyltransferase, forming a fully acylated phosphatidic acid (PA). This PA is then activated by CDP-diglyceride synthetase using cytidine triphosphate (CTP) to yield CDP-diacylglycerol (CDP-DG), a key intermediate in the biosynthesis of phospholipids. Through the action of phosphatidylserine synthase, L-serine is incorporated to form phosphatidylserine (PS), which is subsequently decarboxylated by phosphatidylserine decarboxylase to produce phosphatidylethanolamine (PE). This PE can then undergo N-acylation of its ethanolamine headgroup, catalyzed by phospholipase A1, which transfers an additional acyl group (often saturated) from an acyl-CoA to form 1-Acyl-sn-glycero-3-phosphoethanolamine (N-acyl-PE). At this point, the N-acyl-PE molecule may function as a membrane-associated signaling or structural lipid. However, it can also be routed back into central metabolism. Glycerophosphoryl diester phosphodiesterase hydrolyzes the compound to yield 1-acyl-sn-glycerol 3-phosphate, ethanolamine, and a proton. The liberated ethanolamine is further catabolized by ethanolamine ammonia-lyase, which converts it into acetaldehyde and ammonia. Acetaldehyde is then oxidized by acetaldehyde dehydrogenase in the presence of NAD⁺ and Coenzyme A to form acetyl-CoA, a core metabolic intermediate that feeds directly into the TCA cycle or glycolysis via the acetyl-CoA.

Pathway: 2-Acyl-sn-glycero-3-phosphoglycerol (N-C14:0) metabolism (SMP0681764)